One subsystem of Pseudomonas_SEED_model (YongNie-PKU/GSMM-models), a genome-scale metabolic model of an organism or community that the file does not name: 9 reactions and 9 genes.
The model file names no subsystems; reactions are grouped by the subsystem or pathway that their identifiers have in BiGG, VMH, KEGG or MetaCyc, so a group may be only a fragment of its pathway.

reaction | equation | compartment | EC | gene rule | PMID
D ribulose 5 phosphate formate lyase L 3 4 dihydroxybutan 2 one 4 phosphate forming | D-Ribulose5-phosphate → Formate + H+ + 3-4-dihydroxy-2-butanone4-phosphate | cytosol_0 | 4.1.99.12 | (QKJ36257.1 or QKJ34125.1 or QKJ34131.1) and (QKJ36257.1 or QKJ34125.1) | -
5 amino 6 D ribitylaminouracil butanedionetransferase | 4--1-D-Ribitylamino-5-aminouracil + 3-4-dihydroxy-2-butanone4-phosphate ⇌ 2 H2O + Phosphate + H+ + 6-7-Dimethyl-8--1-D-ribityllumazine | cytosol_0 | 2.5.1.78 | QKJ34126.1 | -
6 7 Dimethyl 8 1 D ribityllumazine 6 7 dimethyl 8 1 D ribityllumazine 2 3 butanediyltransferase | H+ + 2 6-7-Dimethyl-8--1-D-ribityllumazine → Riboflavin + 4--1-D-Ribitylamino-5-aminouracil | cytosol_0 | 2.5.1.9 | QKJ34124.1 | -
ATP:riboflavin 5'-phosphotransferase | ATP + Riboflavin ⇌ ADP + FMN + H+ | cytosol_0 | 2.7.1.26 | QKJ37837.1 and QKJ37837.1 | -
ATP:FMN adenylyltransferase | ATP + FMN → PPi + FAD | cytosol_0 | 2.7.7.2 | QKJ37837.1 and QKJ37837.1 | -
GTP 7 8 8 9 dihydrolase diphosphate forming | 3 H2O + GTP → PPi + Formate + 3 H+ + 2,5-Diamino-6-(5'-phosphoribosylamino)-4-pyrimidineone | cytosol_0 | 3.5.4.25 | QKJ36257.1 or QKJ34131.1 or QKJ34125.1 | -
2 5 Diamino 6 hydroxy 4 5 phosphoribosylamino pyrimidine 2 aminohydrolase | H2O + H+ + 2,5-Diamino-6-(5'-phosphoribosylamino)-4-pyrimidineone → NH3 + 5-Amino-6--5-phosphoribosylaminouracil | cytosol_0 | 3.5.4.26 | (QKJ34123.1 and QKJ34123.1) or (QKJ37943.1 or QKJ36806.1) | -
5-amino-6-(5-phosphoribitylamino)uracil:NADP+ 1'-oxidoreductase | NADP + 5-Amino-6--5-phosphoribitylaminouracil ⇌ NADPH + H+ + 5-Amino-6--5-phosphoribosylaminouracil | cytosol_0 | 1.1.1.193 | QKJ34123.1 or QKJ34123.1 | -
pyrimidine phosphatase | 5-Amino-6--5-phosphoribitylaminouracil + H2O → 4--1-D-Ribitylamino-5-aminouracil + Phosphate | cytosol_0 | 3.1.3.-, 3.1.3.104 | unknown gene | -

Subsystem: Riboflavin metabolism